CFT073 (PaulineGHG/aucomana): L-lysine biosynthesis I
Organism: an organism or community that the file does not name
9 reactions and 16 genes.

1. Aspartate-semialdehyde dehydrogenase
   NADP+ + L-aspartate 4-semialdehyde + phosphate <=> L-aspartyl-4-phosphate + NADPH + H+  (cytosol)
   Genes: (c2864) or (c4220)

2. Lysine-sensitive aspartokinase III
   L-aspartate + ATP => L-aspartyl-4-phosphate + ADP  (cytosol)
   Genes: (c4990) or (c0003) or (c4893) or (c2986)

3. Dihydrodipicolinate synthase
   pyruvate + L-aspartate 4-semialdehyde => (2S,4S)-4-hydroxy-2,3,4,5-tetrahydrodipicolinate + H2O + H+  (cytosol)
   Genes: (c0761) or (c3006)

4. Dihydrodipicolinate reductase
   (2S,4S)-4-hydroxy-2,3,4,5-tetrahydrodipicolinate + NAD(P)H + H+ => (S)-2,3,4,5-tetrahydrodipicolinate + NAD(P)+ + H2O  (cytosol)
   Genes: c0037

5. 2,3,4,5-tetrahydropyridine-2,6-dicarboxylate N-succinyltransferase
   H2O + succinyl-CoA + (S)-2,3,4,5-tetrahydrodipicolinate => N-succinyl-2-amino-6-ketopimelate + CoA  (cytosol)
   Genes: c0201

6. N-Succinyl-L-2,6-diaminoheptanedioate:2-ocoglytarate
   N-succinyl-2-amino-6-ketopimelate + L-glutamate => 2-oxoglutarate + N-succinyl-L,L-2,6-diaminopimelate  (cytosol)
   Genes: (c2148) or (c4134)

7. Succinyl-diaminopimelate desuccinylase
   H2O + N-succinyl-L,L-2,6-diaminopimelate => L,L-diaminopimelate + succinate  (cytosol)
   Genes: (c2999) or (c3450)

8. Diaminopimelate epimerase
   L,L-diaminopimelate <=> meso-diaminopimelate  (cytosol)
   Genes: c4730

9. Diaminopimelate decarboxylase
   meso-diaminopimelate + H+ => L-lysine + CO2  (cytosol)
   Genes: c3435

Genes: c2864, c4220, c4990, c0003, c4893, c2986, c3435, c4730, c0761, c3006, c0037, c2999, c3450, c2148, c4134, c0201